Valine, leucine and isoleucine biosynthesis in Gardnerella vaginalis 409-05
Subsystem of 553190.4 (emmamglass/PATHGENN), a genome-scale metabolic model of Gardnerella vaginalis 409-05. It holds 3 reactions and 3 genes.
The model file names no subsystems; reactions are grouped by the subsystem or pathway that their identifiers have in BiGG, VMH, KEGG or MetaCyc, so a group may be only a fragment of its pathway.
Identifiers like gva:HMPREF0424_1311 are KEGG genes, often of other species, which seem to stand in for this genome's matching genes.

- L-Valine + Pyruvate <=> 3-Methyl-2-oxobutanoate + L-Alanine in the cytosol. Valine--Pyruvate Aminotransferase (EC 2.6.1.66), encoded by gva:HMPREF0424_1311 or gva:HMPREF0424_0819.
- Pyruvate + H+ + 2-Oxobutyrate <=> CO2 + 2-Aceto-2-hydroxybutanoate in the cytosol. Acetolactate Synthase (EC 2.2.1.6), encoded by gva:HMPREF0424_1043.
- 2 Pyruvate + H+ => CO2 + (2S)-2-hydroxy-2-methyl-3-oxobutanoate in the cytosol. (S)-2-acetolactate pyruvate-lyase (carboxylating) (EC 2.2.1.6, 4.1.3.18), encoded by gva:HMPREF0424_1043.

Genes: gva:HMPREF0424_1311, gva:HMPREF0424_0819, gva:HMPREF0424_1043